Cardiolipin Biosynthesis CL(20:4(5Z,8Z,11Z,14Z)/18:1(11Z)/22:5(4Z,7Z,10Z,13Z,16Z)/22:5(7Z,10Z,13Z,16Z,19Z)) (SMP0079845, PW080861)

Organism: Bos taurus
Category: Metabolic

Description:
Cardiolipin (CL) is an important component of the inner mitochondrial membrane where it constitutes about 20% of the total lipid composition. It is essential for the optimal function of numerous enzymes that are involved in mitochondrial energy metabolism. (Wikipedia) Cardiolipin biosynthesis occurs mainly in the mitochondria, but there also exists an alternative synthesis route for CDP-diacylglycerol that takes place in the endoplasmic reticulum. This second route may supplement this pathway. All membrane-localized enzymes are coloured dark green in the image. First, dihydroxyacetone phosphate (or glycerone phosphate) from glycolysis is used by the cytosolic enzyme glycerol-3-phosphate dehydrogenase [NAD(+)] to synthesize sn-glycerol 3-phosphate. Second, the mitochondrial outer membrane enzyme glycerol-3-phosphate acyltransferase esterifies an acyl-group to the sn-1 position of sn-glycerol 3-phosphate to form 1-acyl-sn-glycerol 3-phosphate (lysophosphatidic acid or LPA). Third, the enzyme 1-acyl-sn-glycerol-3-phosphate acyltransferase converts LPA into phosphatidic acid (PA or 1,2-diacyl-sn-glycerol 3-phosphate) by esterifying an acyl-group to the sn-2 position of the glycerol backbone. PA is then transferred to the inner mitochondrial membrane to continue cardiolipin synthesis. Fourth, magnesium-dependent phosphatidate cytidylyltransferase catalyzes the conversion of PA into CDP-diacylglycerol. Fifth, CDP-diacylglycerol--glycerol-3-phosphate 3-phosphatidyltransferase synthesizes phosphatidylglycerophosphate (PGP). Sixth, phosphatidylglycerophosphatase and protein-tyrosine phosphatase dephosphorylates PGP to form phosphatidylglycerol (PG). Last, cardiolipin synthase catalyzes the synthesis of cardiolipin by transferring a phosphatidyl group from a second CDP-diacylglycerol to PG. It requires a divalent metal cation cofactor.

Steps:
1. NADH + Dihydroxyacetone phosphate + Hydrogen Ion => NAD + Glycerol 3-phosphate; catalyst: Glycerol-3-phosphate dehydrogenase [NAD(+)], cytoplasmic (GPD1)
2. Arachidonyl-CoA + Glycerol 3-phosphate => Coenzyme A + LPA(20:4(5Z,8Z,11Z,14Z)/0:0); catalyst: Dihydroxyacetone phosphate acyltransferase (GNPAT)
3. LPA(20:4(5Z,8Z,11Z,14Z)/0:0) + cis-Vaccenoyl-CoA => Coenzyme A + PA(20:4(5Z,8Z,11Z,14Z)/18:1(11Z)); catalyst: 1-acyl-sn-glycerol-3-phosphate acyltransferase delta (AGPAT4)
4. Transport: PA(20:4(5Z,8Z,11Z,14Z)/18:1(11Z)) [Mitochondrial Outer Membrane] => PA(20:4(5Z,8Z,11Z,14Z)/18:1(11Z)) [Mitochondrial Inner Membrane]
5. Cytidine triphosphate + PA(20:4(5Z,8Z,11Z,14Z)/18:1(11Z)) => CDP-DG(20:4(5Z,8Z,11Z,14Z)/18:1(11Z)) + Pyrophosphate; catalyst: Phosphatidate cytidylyltransferase 2 (CDS2); EC 2.7.7.41
6. CDP-DG(20:4(5Z,8Z,11Z,14Z)/18:1(11Z)) + Glycerol 3-phosphate => Cytidine monophosphate + PGP(20:4(5Z,8Z,11Z,14Z)/18:1(11Z)); catalyst: CDP-diacylglycerol--glycerol-3-phosphate 3-phosphatidyltransferase, mitochondrial (PGS1); EC 2.7.8.5
7. Water + PGP(20:4(5Z,8Z,11Z,14Z)/18:1(11Z)) => Phosphate + PG(20:4(5Z,8Z,11Z,14Z)/18:1(11Z)); catalyst: Protein tyrosine phosphatase, mitochondrial 1 (PTPMT1)
8. CDP-DG(22:5(4Z,7Z,10Z,13Z,16Z)/22:5(7Z,10Z,13Z,16Z,19Z)) + PG(20:4(5Z,8Z,11Z,14Z)/18:1(11Z)) => CL(20:4(5Z,8Z,11Z,14Z)/18:1(11Z)/22:5(4Z,7Z,10Z,13Z,16Z)/22:5(7Z,10Z,13Z,16Z,19Z)) + Cytidine monophosphate; catalyst: CRLS1 protein (CRLS1)

Linked pathways:
Glycolysis via Dihydroxyacetone phosphate

Proteins:
Glycerol-3-phosphate dehydrogenase [NAD(+)], cytoplasmic (GPD1, Q5EA88); Phosphatidate cytidylyltransferase 2 (CDS2, A0JNC1); Dihydroxyacetone phosphate acyltransferase (GNPAT, A4IF87); CDP-diacylglycerol--glycerol-3-phosphate 3-phosphatidyltransferase, mitochondrial (PGS1, Q2KJ28); CRLS1 protein (CRLS1, A5PJS7); Protein tyrosine phosphatase, mitochondrial 1 (PTPMT1, Q2NKZ7); 1-acyl-sn-glycerol-3-phosphate acyltransferase delta (AGPAT4, Q5E9R2)

Metabolites:
Arachidonyl-CoA; CDP-DG(20:4(5Z,8Z,11Z,14Z)/18:1(11Z)); CDP-DG(22:5(4Z,7Z,10Z,13Z,16Z)/22:5(7Z,10Z,13Z,16Z,19Z)); CL(20:4(5Z,8Z,11Z,14Z)/18:1(11Z)/22:5(4Z,7Z,10Z,13Z,16Z)/22:5(7Z,10Z,13Z,16Z,19Z)); Coenzyme A; Cytidine monophosphate; Cytidine triphosphate; Dihydroxyacetone phosphate; Glycerol 3-phosphate; Hydrogen Ion; LPA(20:4(5Z,8Z,11Z,14Z)/0:0); NAD; NADH; PA(20:4(5Z,8Z,11Z,14Z)/18:1(11Z)); PG(20:4(5Z,8Z,11Z,14Z)/18:1(11Z)); PGP(20:4(5Z,8Z,11Z,14Z)/18:1(11Z)); Phosphate; Pyrophosphate; Water; cis-Vaccenoyl-CoA